Pentose and glucuronate interconversions in Escherichia coli KTE102
Subsystem of AGORA2 Escherichia coli KTE102, a genome-scale metabolic model of Escherichia coli KTE102, version 2.01. It holds 30 reactions and 50 genes.

1. 2-dehydro-3-deoxy-D-pentonate aldolase
   2-Dehydro-3-deoxy-L-pentonate <-> glycolaldehyde + Pyruvate  (cytosol)
   Genes: WP_001198699.1

2. 2-Dehydro-3-deoxy-D-fuconate glycolaldehyde
   2-Dehydro-3-deoxy-D-fuconate <-> (R)-lactaldehyde + Pyruvate  (cytosol)
   Genes: WP_001198699.1

3. lacaldehyde reductase (R-propane-1,2-diol forming), EC 1.1.1.77
   H+ + (R)-lactaldehyde + NADH <-> (R)-propane-1,2-diol + NAD+  (cytosol)
   Genes: WP_000013588.1 or A1WO_RS02185
   MetaNetX MNXR30684

4. arabinose-5-phosphate isomerase, EC 5.3.1.13
   D-ribulose 5-phosphate(2-) <-> D-Arabinose 5-phosphate  (cytosol)
   Genes: A1WO_RS00435 or A1WO_RS01970
   MetaNetX MNXR300

5. ATP:D-arabinose 5-phosphotransferase
   D-Arabinose + ATP <-> ADP + D-Arabinose 5-phosphate + H+  (cytosol)
   Genes: WP_016244044.1 or A1WO_RS19750
   MetaNetX MNXR8073

6. altronate hydrolase, EC 4.2.1.7
   D-Altronate -> 2-Dehydro-3-deoxy-D-gluconate + H2O  (cytosol)
   Genes: WP_001199376.1 or A1WO_RS01015
   MetaNetX MNXR686

7. 2-dehydro-3-deoxygluconokinase, EC 2.7.1.178, 2.7.1.45
   2-Dehydro-3-deoxy-D-gluconate + ATP -> 2-Dehydro-3-deoxy-D-gluconate 6-phosphate + ADP + H+  (cytosol)
   Genes: A1WO_RS20770

8. 2-deoxy-D-gluconate 3-dehydrogenase
   2-Dehydro-3-deoxy-D-gluconate + NAD+ <-> 2,5-Diketo-3-deoxy-D-gluconate + H+ + NADH  (cytosol)
   Genes: (A1WO_RS16450 or A1WO_RS01975) or WP_000603530.1

9. L-arabinose isomerase, EC 5.3.1.4
   L-arabinose <-> L-Ribulose  (cytosol)
   Genes: (WP_000151708.1 or A1WO_RS15660) or (A1WO_RS05970 or A1WO_RS08485 or WP_016244645.1 or A1WO_RS05950)
   MetaNetX MNXR5440

10. 2-deoxy-D-gluconate 3-dehydrogenase
   2-Deoxy-D-gluconate + NAD+ <-> 3-Dehydro-2-deoxy-D-gluconate + H+ + NADH  (cytosol)
   Genes: A1WO_RS16450 or A1WO_RS01975

11. D ribose aldose ketose isomerase
   D-ribose <-> D-ribulose  (cytosol)
   Genes: A1WO_RS09880
   MetaNetX MNXR71594

12. L-Galactono-1,4-lactone:oxygen 3-oxidoreductase
   L-Galactono-1,4-lactone + O2 <-> L-ascorbate + Hydrogen peroxide + H+  (cytosol)
   Genes: WP_000853970.1

13. D-Gluconate:NAD+ 5-oxidoreductase
   D-gluconate + NAD+ <-> 5-Dehydro-D-gluconate + H+ + NADH  (cytosol)
   Genes: WP_000345749.1

14. D-Galactono-1,4-lactone hydroxyacylhydrolase
   gamma-D-Galactonolactone + H2O <-> D-Galactonate + H+  (cytosol)
   Genes: WP_000635545.1

15. ATP:D-galacturonate 1-phosphotransferase
   ATP + D-Galacturonate <-> ADP + D-Galacturonate 1-phosphate  (cytosol)
   Genes: WP_001295424.1

16. glucuronate isomerase (D-glucuronate), EC 5.3.1.12
   D-glucuronate <-> D-Fructuronate  (cytosol)
   Genes: A1WO_RS01010 or WP_000187442.1
   MetaNetX MNXR2849

17. Mannonate oxidoreductase, EC 1.1.1.57
   D-Mannonate + NAD+ <-> D-Fructuronate + H+ + NADH  (cytosol)
   Genes: (A1WO_RS08680 or A1WO_RS16320 or WP_032160024.1) or WP_000208196.1
   MetaNetX MNXR3421

18. glucuronate isomerase (D-galacturonate), EC 5.3.1.12
   D-Galacturonate <-> D-Tagaturonate  (cytosol)
   Genes: WP_000187442.1 or A1WO_RS01010
   MetaNetX MNXR84894

19. tagaturonate reductase, EC 1.1.1.58
   D-Altronate + NAD+ <-> H+ + NADH + D-Tagaturonate  (cytosol)
   Genes: WP_000854632.1 or A1WO_RS08795
   MetaNetX MNXR4977

20. 3-keto-L-gulonate 6-phosphate decarboxylase, EC 4.1.1.85
   3-keto-L-gulonate-6-phosphate + H+ -> CO2 + L-Xylulose 5-phosphate  (cytosol)
   Genes: A1WO_RS16855
   MetaNetX MNXR3177

21. L-ribulose-5-phosphate 3-epimerase, EC 5.1.3.22, 5.-.-.-
   L-Ribulose 5-phosphate <-> L-Xylulose 5-phosphate  (cytosol)
   Genes: 1182701.3.266_38.peg
   MetaNetX MNXR5347

22. D-mannonate hydrolyase, EC 4.2.1.8
   D-Mannonate -> 2-Dehydro-3-deoxy-D-gluconate + H2O  (cytosol)
   Genes: A1WO_RS16325 or WP_000438591.1
   MetaNetX MNXR3617

23. ATP:D-ribulose-5-phosphate 1-phosphotransferase, EC 2.7.1.19
   ATP + D-ribulose 5-phosphate(2-) <-> ADP + H+ + D-Ribulose 1,5-bisphosphate  (cytosol)
   Genes: WP_001274680.1 or A1WO_RS15950
   MetaNetX MNXR8268

24. L-ribulose-phosphate 4-epimerase, EC 5.1.3.4
   L-Ribulose 5-phosphate <-> D-xylulose 5-phosphate(2-)  (cytosol)
   Genes: WP_001170827.1 or WP_000888666.1 or A1WO_RS15665
   MetaNetX MNXR4588

25. Rhamnulokinase, EC 2.7.1.5
   ATP + L-xylulose <-> ADP + H+ + L-Xylulose 1-phosphate  (cytosol)
   Genes: A1WO_RS18720 or WP_016244087.1
   MetaNetX MNXR73818

26. UDP-glucose 4,6-hydro-lyase (UDP-4-dehydro-6-deoxy-D-glucose-forming)
   UDPglucose <-> H2O + UDP-4-dehydro-6-deoxy-D-glucose  (cytosol)
   Genes: A1WO_RS16325 or WP_000438591.1

27. UDPglucoseNAD+ oxidoreductase, EC 1.1.1.22
   H2O + 2 NAD+ + UDPglucose <-> 3 H+ + 2 NADH + UDP-D-glucuronate  (cytosol)
   Genes: A1WO_RS05960 or WP_000704907.1
   MetaNetX MNXR70030

28. xylose isomerase, EC 5.3.1.5
   aldehydo-D-xylose <-> D-xylulose  (cytosol)
   Genes: (WP_001149581.1 or A1WO_RS20555) or (A1WO_RS18095 or WP_000789986.1)
   MetaNetX MNXR93714

29. 3-Dehydro-L-gulonate:NAD+ 2-oxidoreductase, EC 1.1.1.130
   3-dehydro-L-gulonate + NADP+ <-> (4R,5S)-4,5,6-trihydroxy-2,3-dioxohexanoate + H+ + NADPH  (cytosol)
   Genes: A1WO_RS20505 or A1WO_RS20505
   MetaNetX MNXR5409

30. 2,3 dioxo-L-gulonate reductase, EC 1.1.1.-
   (4R,5S)-4,5,6-trihydroxy-2,3-dioxohexanoate + H+ + NADH -> 3-dehydro-L-gulonate + NAD+  (cytosol)
   Genes: A1WO_RS20505 or A1WO_RS20505
   MetaNetX MNXR1722